# Cardiolipin Biosynthesis CL(14:0/22:6(4Z,7Z,10Z,13Z,16Z,19Z)/22:5(7Z,10Z,13Z,16Z,19Z)/18:0) (SMP0221504)

Organism: Homo sapiens
Category: Metabolic

## Summary
Cardiolipin (CL) is an important component of the inner mitochondrial membrane where it constitutes about 20% of the total lipid composition. It is essential for the optimal function of numerous enzymes that are involved in mitochondrial energy metabolism (Wikipedia). Cardiolipin biosynthesis occurs mainly in the mitochondria, but there also exists an alternative synthesis route for CDP-diacylglycerol that takes place in the endoplasmic reticulum. This second route may supplement this pathway. All membrane-localized enzymes are coloured dark green in the image. First, dihydroxyacetone phosphate (or glycerone phosphate) from glycolysis is used by the cytosolic enzyme glycerol-3-phosphate dehydrogenase [NAD(+)] to synthesize sn-glycerol 3-phosphate. Second, the mitochondrial outer membrane enzyme glycerol-3-phosphate acyltransferase esterifies an acyl-group to the sn-1 position of sn-glycerol 3-phosphate to form 1-acyl-sn-glycerol 3-phosphate (lysophosphatidic acid or LPA). Third, the enzyme 1-acyl-sn-glycerol-3-phosphate acyltransferase converts LPA into phosphatidic acid (PA or 1,2-diacyl-sn-glycerol 3-phosphate) by esterifying an acyl-group to the sn-2 position of the glycerol backbone. PA is then transferred to the inner mitochondrial membrane to continue cardiolipin synthesis. Fourth, magnesium-dependent phosphatidate cytidylyltransferase catalyzes the conversion of PA into CDP-diacylglycerol. Fifth, CDP-diacylglycerol--glycerol-3-phosphate 3-phosphatidyltransferase synthesizes phosphatidylglycerophosphate (PGP). Sixth, phosphatidylglycerophosphatase and protein-tyrosine phosphatase dephosphorylates PGP to form phosphatidylglycerol (PG). Last, cardiolipin synthase catalyzes the synthesis of cardiolipin by transferring a phosphatidyl group from a second CDP-diacylglycerol to PG. It requires a divalent metal cation cofactor.

## Reactions among these elements
1. Dihydroxyacetone phosphate + NADH => Glycerol 3-phosphate + NAD; enzyme: Glycerol-3-phosphate dehydrogenase [NAD(+)], cytoplasmic (GPD1)
2. CDP-DG(14:0/18:1(9Z)) + Glycerol 3-phosphate => PGP(14:0/18:1(9Z)) + Cytidine monophosphate; enzyme: CDP-diacylglycerol--glycerol-3-phosphate 3-phosphatidyltransferase, mitochondrial
3. Tetradecanoyl-CoA  + Glycerol 3-phosphate => Coenzyme A + LysoPA(14:0/0:0); enzyme: Glycerol-3-phosphate acyltransferase (GPAM), glycerol-3-phosphate acyltransferase
4. LysoPA(14:0/0:0) + Oleoyl-CoA => Coenzyme A + PA(14:0/18:1(9Z)); enzyme: 1-Acyl-sn-glycerol-3-phosphate acyltransferase epsilon

## Proteins
Glycerol-3-phosphate dehydrogenase [NAD(+)], cytoplasmic (GPD1, P21695); 1-Acyl-sn-glycerol-3-phosphate acyltransferase epsilon (AGPAT5, Q9NUQ2); Phosphatidate cytidylyltransferase 2 (CDS2, O95674); CDP-diacylglycerol--glycerol-3-phosphate 3-phosphatidyltransferase, mitochondrial (PGS1, Q32NB8); Phosphatidylglycerophosphatase and protein-tyrosine phosphatase 1 (PTPMT1, Q8WUK0); Cardiolipin synthase (CRLS1, Q9UJA2); Glycerol-3-phosphate acyltransferase

## Genes in the diagram
GPAM

## Metabolites
CDP-DG(14:0/18:1(9Z)); Coenzyme A; Cytidine monophosphate; Cytidine triphosphate; Dihydroxyacetone phosphate; Glycerol 3-phosphate; Hydrogen Ion; LysoPA(14:0/0:0); NAD; NADH; Oleoyl-CoA; PA(14:0/18:1(9Z)); PG(16:0/16:0); PGP(14:0/18:1(9Z)); Phosphate; Pyrophosphate; Tetradecanoyl-CoA ; Water

## References
PMID 16678169, PMID 21173190, PMID 22409430, PMID 18238778, PMID 16460752, PMID 24549054, PMID 7772607, PMID 14702039, PMID 17974005